One subsystem of Lactobacillus rennini DSM 20253 (Tjmoutinho/Lactobacillus), a genome-scale metabolic model of Loigolactobacillus rennini DSM 20253: 5 reactions and 5 genes.
The model file names no subsystems; reactions are grouped by the subsystem or pathway that their identifiers have in BiGG, VMH, KEGG or MetaCyc, so a group may be only a fragment of its pathway.

1. ATP:shikimate 3-phosphotransferase, EC 2.7.1.71
   ATP + Shikimate ⇌ ADP + H+ + 3-phosphoshikimate  (cytosol)
   Genes: 1423796_._3_._peg_._310

2. Shikimate:NADP+ 3-oxidoreductase, EC 1.1.1.25, 1.1.1.282
   NADP + Shikimate ⇌ NADPH + H+ + 3-Dehydroshikimate  (cytosol)
   Genes: 1423796_._3_._peg_._321

3. 5-O-(1-Carboxyvinyl)-3-phosphoshikimate phosphate-lyase (chorismate-forming), EC 4.2.3.5
   5-O--1-Carboxyvinyl-3-phosphoshikimate → Phosphate + Chorismate  (cytosol)
   Genes: 1423796_._3_._peg_._1315

4. L-arogenate:2-oxoglutarate aminotransferase, EC 2.6.1.57, 2.6.1.78
   Oxaloacetate + Pretyrosine ⇌ L-Aspartate + Prephenate  (cytosol)
   Genes: 1423796_._3_._peg_._733

5. 3-Dehydroquinate hydro-lyase, EC 4.2.1.10
   5-Dehydroquinate → H2O + 3-Dehydroshikimate  (cytosol)
   Genes: 1423796_._3_._peg_._320

Subsystem: Phenylalanine, tyrosine and tryptophan biosynthesis